iCW773 (HanhanXioyoge/ECOMAP): Purine and Pyrimidine Biosynthesis
Organism: Corynebacterium glutamicum ATCC 13032
23 reactions and 23 genes.

1. Adenylosuccinate synthase, EC 6.3.4.4
   L-Aspartate + GTP + IMP -> 2 H+ + Phosphate + N6-(1,2-Dicarboxyethyl)-AMP + GDP  (cytosol)
   Genes: cg3063

2. Adenylsuccinate lyase, EC 4.3.2.2
   N6-(1,2-Dicarboxyethyl)-AMP <-> AMP + Fumarate  (cytosol)
   Genes: cg2876

3. Adenylosuccinate lyase, EC 4.3.2.2
   (S)-2-[5-Amino-1-(5-phospho-D-ribosyl)imidazole-4-carboxamido]succinate <-> Fumarate + 5-Amino-1-(5-Phospho-D-ribosyl)imidazole-4-carboxamide  (cytosol)
   Genes: cg2876

4. Phosphoribosylaminoimidazolecarboxamide formyltransferase, EC 2.1.2.3
   10-Formyltetrahydrofolate + 5-Amino-1-(5-Phospho-D-ribosyl)imidazole-4-carboxamide <-> 5,6,7,8-Tetrahydrofolate + 5-Formamido-1-(5-phospho-D-ribosyl)imidazole-4-carboxamide  (cytosol)
   Genes: cg0984

5. IMP cyclohydrolase, EC 2.1.2.3, 3.5.4.10
   H2O + IMP <-> 5-Formamido-1-(5-phospho-D-ribosyl)imidazole-4-carboxamide  (cytosol)

6. Phosphoribosylglycinamide formyltransferase, EC 2.1.2.2
   10-Formyltetrahydrofolate + N1-(5-Phospho-D-ribosyl)glycinamide <-> H+ + 5,6,7,8-Tetrahydrofolate + N2-Formyl-N1-(5-phospho-D-ribosyl)glycinamide  (cytosol)
   Genes: cg0983 and cg3054

7. Phosphoribosylformylglycinamidine synthase, EC 6.3.5.3
   ATP + H2O + L-Glutamine + N2-Formyl-N1-(5-phospho-D-ribosyl)glycinamide -> H+ + L-Glutamate + ADP + Phosphate + 2-(Formamido)-N1-(5-phospho-D-ribosyl)acetamidine  (cytosol)
   Genes: cg2863 and cg2862 and cg2865

8. Phosphoribosylaminoimidazole synthase, EC 6.3.3.1
   ATP + 2-(Formamido)-N1-(5-phospho-D-ribosyl)acetamidine -> 2 H+ + ADP + Phosphate + 5-amino-1-(5-phospho-D-ribosyl)imidazole  (cytosol)
   Genes: cg2856

9. Phosphoribosylaminoimidazole carboxylase, EC 6.3.4.18
   ATP + Bicarbonate + 5-amino-1-(5-phospho-D-ribosyl)imidazole -> H+ + ADP + Phosphate + 5-phosphoribosyl-5-carboxyaminoimidazole  (cytosol)
   Genes: cg0816

10. Phosphoribosylaminoimidazole carboxylase (mutase rxn), EC 5.4.99.18
   5-amino-1-(5-phospho-D-ribosyl)imidazole-4-carboxylate <-> 5-phosphoribosyl-5-carboxyaminoimidazole  (cytosol)
   Genes: cg0820

11. Aspartate carbamoyltransferase, EC 2.1.3.2
   L-Aspartate + Carbamoyl phosphate -> H+ + Phosphate + N-Carbamoyl-L-aspartate  (cytosol)
   Genes: cg1816

12. Dihydroorotase, EC 3.5.2.3
   H2O + (S)-Dihydroorotate <-> H+ + N-Carbamoyl-L-aspartate  (cytosol)
   Genes: cg1816

13. CTP synthase (glutamine), EC 6.3.4.2
   ATP + H2O + L-Glutamine + UTP -> 2 H+ + L-Glutamate + ADP + Phosphate + CTP  (cytosol)
   Genes: cg1606

14. Dihydoorotic acid dehydrogenase (quinone8), EC 1.3.3.1
   (S)-Dihydroorotate + Ubiquinone-8 -> Ubiquinol-8 + Orotate  (cytosol)
   Genes: cg1713

15. Orotate phosphoribosyltransferase, EC 2.4.2.10
   Diphosphate + Orotidine 5'-phosphate <-> 5-Phospho-alpha-D-ribose 1-diphosphate + Orotate  (cytosol)
   Genes: cg3071

16. Glutamine phosphoribosyldiphosphate amidotransferase, EC 2.4.2.14
   H2O + L-Glutamine + 5-Phospho-alpha-D-ribose 1-diphosphate -> L-Glutamate + Diphosphate + 5-Phospho-beta-D-ribosylamine  (cytosol)
   Genes: cg2857

17. Phosphoribosylglycinamide synthase, EC 6.3.4.13
   ATP + Glycine + 5-Phospho-beta-D-ribosylamine <-> H+ + ADP + Phosphate + N1-(5-Phospho-D-ribosyl)glycinamide  (cytosol)
   Genes: cg2878

18. GAR transformylase-T, EC 2.1.2.-
   ATP + Formate + N1-(5-Phospho-D-ribosyl)glycinamide -> H+ + ADP + Phosphate + N2-Formyl-N1-(5-phospho-D-ribosyl)glycinamide  (cytosol)

19. Dihydroorotic acid (menaquinone-8)
   (S)-Dihydroorotate + Menaquinone 8 -> Menaquinol 8 + Orotate  (cytosol)
   Genes: cg1713

20. IMP dehydrogenase, EC 1.1.1.205
   NAD+ + H2O + IMP -> NADH + H+ + Xanthosine 5'-phosphate  (cytosol)
   Genes: cg0700 and cg0699 and cg2964

21. GMP synthase, EC 6.3.5.2
   ATP + H2O + L-Glutamine + Xanthosine 5'-phosphate -> 2 H+ + L-Glutamate + AMP + Diphosphate + GMP  (cytosol)
   Genes: cg0703

22. Orotidine-5'-phosphate decarboxylase, EC 4.1.1.23
   H+ + Orotidine 5'-phosphate -> CO2 + UMP  (cytosol)
   Genes: cg1812

23. Phosphoribosylaminoimidazolesuccinocarboxamide synthase, EC 6.3.2.6
   ATP + L-Aspartate + 5-amino-1-(5-phospho-D-ribosyl)imidazole-4-carboxylate -> H+ + ADP + Phosphate + (S)-2-[5-Amino-1-(5-phospho-D-ribosyl)imidazole-4-carboxamido]succinate  (cytosol)
   Genes: cg2874